# Homologous recombination - Carnobacterium sp. PL17GRE32
KEGG pathway carn03440
Organism: Carnobacterium sp. PL17GRE32 (Prokaryotes > Bacteria > Bacilli > Carnobacterium)
Projected from a reference pathway through KEGG orthologs, so not all of it need apply to this organism.
Class: Genetic Information Processing > Replication and repair

[Genes]
- recJ (FPV25_01015): single-stranded-DNA-specific exonuclease RecJ [K07462; EC 3.1.-.-]
- FPV25_02790: single-stranded DNA-binding protein [K03111]
- ssb (FPV25_03065): single-stranded DNA-binding protein [K03111]
- ssb (FPV25_08150): single-stranded DNA-binding protein [K03111]
- recF (FPV25_08170): DNA replication/repair protein RecF [K03629]
- recO (FPV25_01045): DNA repair protein RecO [K03584]
- recR (FPV25_03535): recombination protein RecR [K06187]
- recA (FPV25_06165): recombinase RecA [K03553]
- polA (FPV25_04875): DNA polymerase I [K02335; EC 2.7.7.7]
- ruvA (FPV25_06225): Holliday junction branch migration protein RuvA [K03550]
- ruvB (FPV25_06230): Holliday junction branch migration DNA helicase RuvB [K03551; EC 5.6.2.4]
- recG (FPV25_07460): ATP-dependent DNA helicase RecG [K03655; EC 5.6.2.4]
- FPV25_01425: ATP-dependent RecD-like DNA helicase [K03581; EC 3.1.11.5]
- FPV25_06240: DNA polymerase III subunit alpha [K02337; EC 2.7.7.7]
- FPV25_01830: PolC-type DNA polymerase III [K03763; EC 2.7.7.7]
- dnaN (FPV25_08180): DNA polymerase III subunit beta [K02338; EC 2.7.7.7]
- dnaX (FPV25_03545): DNA polymerase III subunit gamma/tau [K02343; EC 2.7.7.7]
- holA (FPV25_02320): DNA polymerase III subunit delta [K02340; EC 2.7.7.7]
- holB (FPV25_03525): DNA polymerase III subunit delta' [K02341; EC 2.7.7.7]
- FPV25_00040: DNA polymerase III [K02342; EC 2.7.7.7]
- priA (FPV25_02405): primosomal protein N' [K04066; EC 5.6.2.4]
